Aromatic Compound degradation in an organism or community that the file does not name
Subsystem of SRR9206077.asm1 (Gibbons-Lab/2021_microbiome_course_data), a genome-scale metabolic model of an organism or community that the file does not name. It holds 7 reactions and 4 genes.
The model file names no subsystems; reactions are grouped by the subsystem or pathway that their identifiers have in BiGG, VMH, KEGG or MetaCyc, so a group may be only a fragment of its pathway.

1. Benzoate CoA ligase (BCOALIG), EC 6.2.1.25
   ATP + Benzoate + Coenzyme A + 4 H+ => AMP + Benzoyl-CoA + Diphosphate  (cytosol)
   Genes: k141_147_41

2. Benzoylsuccinyl-CoA thiolase (BSCT)
   Coenzyme A + 4 H+ + O-Succinylbenzoyl-CoA <=> Benzoyl-CoA + Succinyl-CoA  (cytosol)

3. Succinyl:benzoate CoA transferase (SUCBZT1)
   Benzoate + 4 H+ + Succinyl-CoA <=> Benzoyl-CoA + Succinate  (cytosol)
   Genes: k141_150_27

4. Succinyl:4-hydroxybenzoate CoA transferase (SUCBZT2)
   4-Hydroxybenzoate + Succinyl-CoA <=> 4 hydroxybenoyl CoA + Succinate  (cytosol)
   Genes: k141_150_27

5. 4-hydroxybenzoate--coenzyme A ligase (BCOALIG2), EC 6.2.1.27
   4-Hydroxybenzoate + ATP + Coenzyme A => 4 hydroxybenoyl CoA + AMP + Diphosphate  (cytosol)
   Genes: k141_147_41

6. Benzylsuccinate synthase (BZSS), EC 4.1.99.11
   Fumarate + Toluene <=> Benzylsuccinate  (cytosol)
   Genes: k141_45_91

7. 2-[hydroxy(phenyl)methyl]-succinyl-CoA dehydrogenase (HMPSCD)
   (Hydroxymethylphenyl)succinyl-CoA + Nicotinamide adenine dinucleotide <=> H+ + Nicotinamide adenine dinucleotide - reduced + O-Succinylbenzoyl-CoA  (cytosol)
   Genes: k141_50_26

Genes: k141_147_41, k141_45_91, k141_50_26, k141_150_27